One subsystem of AGORA2 Streptococcus agalactiae 2603V R, a genome-scale metabolic model of Streptococcus agalactiae 2603V R, version 2.01: 35 reactions and 44 genes.

reaction | equation | compartment | EC | gene rule | PMID
6-phospho-beta-glucosidase | H2O + Salicin 6-phosphate -> 2-(Hydroxymethyl)phenol + D-Glucose 6-phosphate | cytosol | 3.2.1.86 | NP_687806.1 or SAG0791 or SAG1103 or NP_688112.1 | -
alpha-D-Glucose 6-phosphate ketol-isomerase | D-Glucose 6-phosphate <-> beta-D-glucose 6-phosphate | cytosol | 5.3.1.9 | NP_687436.1 or SAG0402 | -
beta-D-Glucose 6-phosphate ketol-isomerase | beta-D-glucose 6-phosphate <-> D-Fructose 6-phosphate | cytosol | 5.3.1.9 | SAG0402 or NP_687436.1 | -
Phosphofructokinase | ATP + D-Fructose 6-phosphate -> ADP + D-Fructose 1,6-bisphosphate + H+ | cytosol | 2.7.1.11 | 208435.3.945_22.peg | -
Fructose-Bisphosphate Aldolase | D-Fructose 1,6-bisphosphate <-> Dihydroxyacetone phosphate + Glyceraldehyde 3-phosphate | cytosol | 4.1.2.13 | 208435.3.125_5.peg | -
Triose-Phosphate Isomerase | Dihydroxyacetone phosphate <-> Glyceraldehyde 3-phosphate | cytosol | 5.3.1.1 | 208435.3.770_45.peg | -
glyceraldehyde-3-phosphate dehydrogenase (NADP+) irreversible | Glyceraldehyde 3-phosphate + H2O + NADP+ -> 3-Phospho-D-glycerate + 2 H+ + NADPH | cytosol | - | SAG0823 | -
Phosphoglycerate Kinase | 3-Phospho-D-glycerate + ATP <-> 3-Phospho-D-glyceroyl phosphate + ADP | cytosol | 2.7.2.3 | 208435.3.1772_30.peg | -
Glyceraldehyde-3-Phosphate Dehydrogenase | Glyceraldehyde 3-phosphate + NAD+ + phosphate <-> 3-Phospho-D-glyceroyl phosphate + H+ + NADH | cytosol | 1.2.1.12, 1.2.1.59 | - | -
D-Glyceraldehyde-3-phosphate:NADP+ oxidoreductase(phosphorylating) | Glyceraldehyde 3-phosphate + NADP+ + phosphate <-> 3-Phospho-D-glyceroyl phosphate + H+ + NADPH | cytosol | 1.2.1.13, 1.2.1.59 | 208435.3.829_12.peg | -
Phosphoglycerate Mutase | D-Glycerate 2-phosphate <-> 3-Phospho-D-glycerate | cytosol | 5.4.2.1, 5.4.2.11, 5.4.2.12 | 208435.3.771_33.peg | -
Fructose-Bisphosphatase | D-Fructose 1,6-bisphosphate + H2O -> D-Fructose 6-phosphate + phosphate | cytosol | 3.1.3.11 | 208435.3.513_9.peg | -
Glucose-6-Phosphate Isomerase | D-Glucose 6-phosphate <-> D-Fructose 6-phosphate | cytosol | 5.3.1.9 | 208435.3.397_27.peg | -
Phosphoglucomutase | D-Glucose 1-phosphate <-> D-Glucose 6-phosphate | cytosol | 5.4.2.2, 5.4.2.5, 5.4.2.8 | NP_688075.1 or SAG1066 | -
Salicin 6 phosphate glucohydrolase | H2O + Salicin 6-phosphate -> 2-(Hydroxymethyl)phenol + beta-D-glucose 6-phosphate | cytosol | 3.2.1.86 | (SAG0791 or NP_687806.1 or SAG1103 or NP_688112.1) or (SAG1103 or NP_688112.1 or SAG0791 or NP_687806.1) | -
Arbutin 6-phosphate glucohydrolase | Arbutin 6-phosphate + H2O -> D-Glucose 6-phosphate + Hydroquinone | cytosol | 3.2.1.86 | NP_687806.1 or SAG0791 or NP_688112.1 or SAG1103 | -
Arbutin 6-phosphate glucohydrolase | Arbutin 6-phosphate + H2O -> beta-D-glucose 6-phosphate + Hydroquinone | cytosol | 3.2.1.86 | (NP_687806.1 or SAG0791 or NP_688112.1 or SAG1103) or (SAG0791 or NP_687806.1 or NP_688112.1 or SAG1103) | -
alcohol dehydrogenase (ethanol) | Ethanol + NAD+ <-> Acetaldehyde + H+ + NADH | cytosol | 1.1.1.1, 1.1.1.71 | (SAG0054 or SAG0428 or NP_687090.1 or SAG0053) or (SAG0054 or SAG0428 or SAG0053 or NP_687090.1) | -
Aldehyde Dehydrogenase (Acetaldehyde, NAD) | Acetaldehyde + H2O + NAD+ -> Acetate + 2 H+ + NADH | cytosol | 1.2.1.3, 1.2.1.5 | NP_688133.1 | -
Acetyl Coenzyme A Synthetase | Acetate + ATP + CoA -> Acetyl-CoA + AMP + Diphosphate | cytosol | 6.2.1.1 | - | -
pyruvate dehydrogenase (dihydrolipoamide) reversible | S-Acetyldihydrolipoamide + CoA <-> Acetyl-CoA + dihydrolipoamide | cytosol | 2.3.1.12 | SAG0880 | -
pyruvate dehydrogenase (dihydrolipoamide dehydrogenase) | dihydrolipoamide + NAD+ -> H+ + lipoamide + NADH | cytosol | 1.8.1.4 | SAG0881 or SAG0112 | -
aldehyde dehydrogenase D glyceraldehyde NAD | D-Glyceraldehyde + H2O + NAD+ -> D-glycerate + 2 H+ + NADH | cytosol | - | NP_688133.1 | -
6-phospho-beta-glucosidase | 6-Phospho-beta-D-glucosyl-(1,4)-D-glucose + H2O -> D-Glucose 6-phosphate + D-glucose | cytosol | 3.2.1.86 | (NP_688112.1 or SAG1103 or SAG0791 or NP_687806.1) or (NP_688112.1 or SAG1103 or NP_687806.1 or SAG0791) | -
aldose 1-epimerase (glucose), reversible | beta D-glucose <-> D-glucose | cytosol | 5.1.3.3 | SAG0440 | -
Hexokinase (D-Glucose:ATP) | ATP + D-glucose -> ADP + D-Glucose 6-phosphate + H+ | cytosol | 2.7.1.1, 2.7.1.2 | NP_687501.1 or SAG0471 | -
Enolase | D-Glycerate 2-phosphate <-> H2O + Phosphoenolpyruvate | cytosol | 4.2.1.11 | 208435.3.628_3.peg | -
Pyruvate Kinase | ADP + H+ + Phosphoenolpyruvate -> ATP + Pyruvate | cytosol | 2.7.1.40 | 208435.3.946_36.peg | -
L-Lactate Dehydrogenase | L-lactate + NAD+ <-> H+ + NADH + Pyruvate | cytosol | 1.1.1.27 | (NP_687971.1 or SAG0128 or SAG0959) or (NP_687971.1 or SAG0128 or SAG0959) | -
Pyruvate,phosphate dikinase. | ATP + phosphate + Pyruvate -> AMP + H+ + Phosphoenolpyruvate + Diphosphate | cytosol | 2.7.9.1 | SAG1670 | -
fructose-1-phosphate kinase | ATP + D-Fructose 1-phosphate -> ADP + D-Fructose 1,6-bisphosphate + H+ | cytosol | 2.7.1.56 | (NP_688345.1 or SAG1347) and (NP_688918.1 or SAG1929) | -
glucose-1-phosphate adenylyltransferase | ATP + D-Glucose 1-phosphate + H+ -> ADP alpha-D-glucoside(2-) + Diphosphate | cytosol | 2.7.7.27 | unknown gene and (NP_687869.1 or SAG0854) | -
ATPD-glucose 6-phosphotransferase | ATP + beta D-glucose -> ADP + beta-D-glucose 6-phosphate + H+ | cytosol | 2.7.1.1 | SAG0471 or NP_687501.1 | -
Phosphofructokinase | ATP + D-Tagatose 6-phosphate -> ADP + H+ + D-Tagatose 1,6-biphosphate | cytosol | 2.7.1.11 | ((SAG1929 or NP_688918.1) and (NP_688345.1 or SAG1347)) or (NP_687952.1 or SAG0940) or SAG1826 | -
phosphoglucose isomerase | Kanosamine 6-phosphate <-> Aminofructose 6-phosphate | cytosol | - | NP_687716.1 | -

Genes: NP_687806.1, SAG0791, SAG1103, NP_688112.1, SAG0054, SAG0428, NP_687090.1, SAG0053, NP_688133.1, SAG0823, 208435.3.628_3.peg, 208435.3.125_5.peg, 208435.3.513_9.peg, NP_688345.1, SAG1347, NP_688918.1, SAG1929, NP_687436.1, SAG0402, SAG0440, 208435.3.829_12.peg, NP_687869.1, SAG0854, NP_687501.1, SAG0471, NP_687971.1, SAG0128, SAG0959, SAG0880, SAG0881, SAG0112, 208435.3.945_22.peg, NP_687952.1, SAG0940, SAG1826, 208435.3.397_27.peg, 208435.3.1772_30.peg, NP_687716.1, 208435.3.771_33.peg, NP_688075.1, SAG1066, SAG1670, 208435.3.946_36.peg, 208435.3.770_45.peg

Subsystem: Glycolysis/gluconeogenesis